Fatty acid biosynthesis in Bacillus cereus HuB5 5
Subsystem of AGORA2 Bacillus cereus HuB5 5, a genome-scale metabolic model of Bacillus cereus HuB5 5, version 2.01. It holds 3 reactions and 2 genes.

- 3-Hydroxy-OPC4-CoA + Nicotinamide adenine dinucleotide <-> 3-Oxo-OPC4-CoA + proton + Nicotinamide adenine dinucleotide - reduced in the cytosol. 3-Hydroxy-OPC4-CoA :NAD+ Oxidoreductase, encoded by IGO_RS23715 or WP_000486351.1.
- 3-Hydroxy-OPC6-CoA + Nicotinamide adenine dinucleotide <-> 3-Oxo-OPC6-CoA + proton + Nicotinamide adenine dinucleotide - reduced in the cytosol. 3-Hydroxy-OPC6-CoA:NAD+ Oxidoreductase, encoded by IGO_RS23715 or WP_000486351.1.
- 3-Hydroxy-OPC8-CoA + Nicotinamide adenine dinucleotide <-> 3-Oxo-OPC8-CoA + proton + Nicotinamide adenine dinucleotide - reduced in the cytosol. 3-Hydroxy-OPC8-CoA:NAD+ Oxidoreductase, encoded by IGO_RS23715 or WP_000486351.1.